Lipopolysaccharide Biosynthesis / Recycling in Anaeroglobus geminatus F0357
Subsystem of EMBL GEMs Anaeroglobus geminatus F0357, a genome-scale metabolic model of Anaeroglobus geminatus F0357. It holds 56 reactions and 20 genes.
The model file names no subsystems; reactions are grouped by the subsystem or pathway that their identifiers have in BiGG, VMH, KEGG or MetaCyc, so a group may be only a fragment of its pathway.

1. 3-deoxy -D-manno-octulosonic -acid 8-phosphate synthase (KDOPS), EC 2.5.1.55
   D-Arabinose 5-phosphate + H2O + Phosphoenolpyruvate -> 3-Deoxy-D-manno-octulosonate 8-phosphate + Phosphate  (cytosol)
   Genes: WP_006789385.1

2. 3-deoxy-manno-octulosonate-8-phosphatase (KDOPP), EC 3.1.3.45
   H2O + 3-Deoxy-D-manno-octulosonate 8-phosphate -> 3-Deoxy-D-manno-2-octulosonate + Phosphate  (cytosol)
   Genes: WP_006789387.1

3. 3-deoxy-manno-octulosonate cytidylyltransferase (KDOCT2), EC 2.7.7.38
   CTP + 3-Deoxy-D-manno-2-octulosonate -> CMP-3-deoxy-D-manno-octulosonate + Diphosphate  (cytosol)
   Genes: WP_006789384.1

4. 3-deoxy-D-manno-octulosonic acid transferase (MOAT), EC 2.4.99.12
   CMP-3-deoxy-D-manno-octulosonate + 2,3,2'3'-Tetrakis(beta-hydroxymyristoyl)-D-glucosaminyl-1,6-beta-D-glucosamine 1,4'-bisphosphate -> CMP + H+ + KDO-lipid IV(A)  (cytosol)
   Genes: WP_006789382.1

5. 3-deoxy-D-manno-octulosonic acid transferase (MOAT2), EC 2.4.99.13
   CMP-3-deoxy-D-manno-octulosonate + KDO-lipid IV(A) -> CMP + H+ + KDO(2)-lipid IV(A)  (cytosol)
   Genes: WP_006789382.1

6. Endotoxin Synthesis (lauroyl transferase) (EDTXS1), EC 2.3.1.241
   Dodecanoyl-ACP (n-C12:0ACP) + KDO(2)-lipid IV(A) -> Acyl carrier protein + KDO(2)-lipid IV(A) with laurate  (cytosol)

7. UDP-N-acetylglucosamine acyltransferase (UAGAAT), EC 2.3.1.129
   (R)-3-Hydroxytetradecanoyl-[acyl-carrier protein] + UDP-N-acetyl-D-glucosamine <-> Acyl carrier protein + UDP-3-O-(3-hydroxytetradecanoyl)-N-acetylglucosamine  (cytosol)
   Genes: WP_006790128.1

8. UDP-2-N-acetylglucose-2,3-diamine acyltransferase (UAGAATN)
   (R)-3-Hydroxytetradecanoyl-[acyl-carrier protein] + UDP-2-N-acetylglucose-2,3-diamine <-> Acyl carrier protein + H+ + UDP-3-N-(3-hydroxytetradecanoyl)-2-N-acetylglucosediamine  (cytosol)
   Genes: WP_006790128.1

9. UDP-3-N-2-N-acetylglucosediamine deacetylase (UHGADAN)
   H2O + UDP-3-N-(3-hydroxytetradecanoyl)-2-N-acetylglucosediamine -> Acetate + UDP-3-N-(3-hydroxytetradecanoyl)-glucose-2,3-diamine  (cytosol)

10. UDP-3-N-(3-hydroxymyristoyl)glucosediamine 2-N-acyltransferase (U23GAATN)
   (R)-3-Hydroxytetradecanoyl-[acyl-carrier protein] + UDP-3-N-(3-hydroxytetradecanoyl)-glucose-2,3-diamine -> Acyl carrier protein + H+ + UDP-2,3-bis(3-hydroxytetradecanoyl)glucosediamine  (cytosol)
   Genes: WP_040346847.1

11. Lipid A disaccaride synthase (glucosediaminyl) (LPADSSN)
   2,3-Bis(3-hydroxytetradecanoyl)-beta-D-glucosediamine 1-phosphate + UDP-2,3-bis(3-hydroxytetradecanoyl)glucosediamine -> H+ + UDP + Lipid A Disaccharide (glucosediaminyl)  (cytosol)
   Genes: WP_006789379.1

12. Tetraacyldisaccharide 4'kinase (glucosediaminyl) (TDSKN)
   ATP + Lipid A Disaccharide (glucosediaminyl) -> ADP + H+ + 2,3,2'3'-Tetrakis(beta-hydroxymyristoyl)-D-glucosaminyl-1,6-beta-D-glucosediaminyl 1,4'-bisphosphate  (cytosol)
   Genes: WP_006789383.1

13. 3-deoxy-D-manno-octulosonic acid transferase (glucosediaminyl) (MOATN)
   CMP-3-deoxy-D-manno-octulosonate + 2,3,2'3'-Tetrakis(beta-hydroxymyristoyl)-D-glucosaminyl-1,6-beta-D-glucosediaminyl 1,4'-bisphosphate -> CMP + H+ + KDO-lipid IV(A) (glucosediaminyl)  (cytosol)
   Genes: WP_006789382.1

14. 3-deoxy-D-manno-octulosonic acid transferase (glucosediaminyl) (MOAT2N)
   CMP-3-deoxy-D-manno-octulosonate + KDO-lipid IV(A) (glucosediaminyl) -> CMP + H+ + KDO(2)-lipid IV(A) (glucosediaminyl)  (cytosol)
   Genes: WP_006789382.1

15. Endotoxin Synthesis (lauroyl transferase) (glucosediaminyl) (EDTXS1N)
   Dodecanoyl-ACP (n-C12:0ACP) + KDO(2)-lipid IV(A) (glucosediaminyl) -> Acyl carrier protein + KDO(2)-lipid IV(A) with laurate (glucosediaminyl)  (cytosol)

16. Endotoxin Synthesis (myristoyl transferase) (glucosediaminyl) (EDTXS2N)
   Myristoyl-ACP (n-C14:0ACP) + KDO(2)-lipid IV(A) with laurate (glucosediaminyl) -> Acyl carrier protein + KDO(2)-lipid (A) (glucosediaminyl)  (cytosol)

17. Heptosyltransferase I (LPS core synthesis) (glucosediaminyl) (HEPT1N)
   ADP-L-glycero-D-manno-heptose + KDO(2)-lipid (A) (glucosediaminyl) -> ADP + H+ + Heptosyl-kdo2-lipidA (glucosediaminyl)  (cytosol)

18. Heptosyltransferase II (LPS core synthesis) (glucosediaminyl) (HEPT2N)
   ADP-L-glycero-D-manno-heptose + Heptosyl-kdo2-lipidA (glucosediaminyl) -> ADP + H+ + Heptosyl-heptosyl-kdo2-lipidA (glucosediaminyl)  (cytosol)
   Genes: WP_006790325.1

19. Glucosyltransferase (LPS core synthesis) (glucosediamine) (glucosyl-(1->4Hep1)-heptosyl-(1->3)-heptosyl-(1->5)-kdo2-lipidA) (GLCTR4N)
   UDPglucose + Heptosyl-heptosyl-kdo2-lipidA (glucosediaminyl) -> H+ + UDP + Glucosyl-heptosyl-heptosyl-kdo2-lipidA (glucosediamine)  (cytosol)
   Genes: WP_006790825.1

20. Heptosyltransferase (LPS core synthesis) (glucosediamine) (heptosyl-(1->3Hep2)-glucosyl-(1->4Hep1)-heptosyl-(1->3)-heptosyl-(1->5)-kdo2-lipidA) (HEPT5N)
   ADP-L-glycero-D-manno-heptose + Glucosyl-heptosyl-heptosyl-kdo2-lipidA (glucosediamine) -> ADP + H+ + Heptosyl-glucosyl-heptosyl-heptosyl-kdo2-lipidA (glucosediamine)  (cytosol)

21. Geobacter metallireucens modelified lipid A transport via ABC system (periplasm) (GM2LIPAabcpp)
   ATP [cytosol] + H2O [cytosol] + Heptosyl-glucosyl-heptosyl-heptosyl-kdo2-lipidA (glucosediamine) [cytosol] -> ADP [cytosol] + H+ [cytosol] + Phosphate [cytosol] + Heptosyl-glucosyl-heptosyl-heptosyl-kdo2-lipidA (glucosediamine) [periplasm]
   Genes: WP_006789381.1

22. 4-amino-4-deoxy-L-arabinotransferase (LPS lipid A modification, periplasmic face of membrane)) (LA4NTGM2pp)
   Undecaprenyl phosphate-4-amino-4-deoxy-L-arabinose + Heptosyl-glucosyl-heptosyl-heptosyl-kdo2-lipidA (glucosediamine) -> Undecaprenyl phosphate + 4-Amino-4-deoxy-L-arabinose modified core oligosaccharide lipid A (G. metallireducens, variant 2)  (periplasm)
   Genes: WP_006790644.1

23. G. metallireducens core lipid A transport via ABC system (periplasm to extracellular) (GM2LIPAabctex)
   ATP [cytosol] + H2O [cytosol] + 4-Amino-4-deoxy-L-arabinose modified core oligosaccharide lipid A (G. metallireducens, variant 2) [periplasm] -> ADP [cytosol] + H+ [cytosol] + Phosphate [cytosol] + 4-Amino-4-deoxy-L-arabinose modified core oligosaccharide lipid A (G. metallireducens, variant 2) [extracellular space]

24. Undecaprenyl phosphate transport (cytoplasm to periplasm) (UDCPPtppi)
   Undecaprenyl phosphate [periplasm] -> Undecaprenyl phosphate [cytosol]

25. Galactosyltransferase LPS O antigen biosynthesis (OGLT)
   Undecaprenyl phosphate + UDPgalactose -> UMP + Undecaprenyl-diphosphate-galactose  (cytosol)

26. Rhamnosyl transferase LPS O antigen biosynthesis (ORLT)
   DTDP-L-rhamnose + Undecaprenyl-diphosphate-galactose -> DTDP + H+ + Undecaprenyl-diphosphate-galactose-rhamnose  (cytosol)

27. Mannosyl transferase LPS O antigen biosynthesis (OMLT)
   GDP-D-mannose + Undecaprenyl-diphosphate-galactose-rhamnose -> GDP + H+ + Undecaprenyl-diphosphate-galactose-rhamnose-mannose  (cytosol)

28. Abequosyl transferase LPS O antigen biosynthesis (OALT)
   Undecaprenyl-diphosphate-galactose-rhamnose-mannose + CDP-abequose -> CDP + H+ + Undecaprenyl diphosphate galactose-rhamnose-mannose-abequose  (cytosol)

29. UDP-N-2,N-3-di-(3-hydroxyacyl)glucosediamine pyrophosphatase (USHDN)
   H2O + UDP-2,3-bis(3-hydroxytetradecanoyl)glucosediamine -> 2 H+ + UMP + 2,3-Bis(3-hydroxytetradecanoyl)-beta-D-glucosediamine 1-phosphate  (cytosol)

30. UDP-3-O-acetylglucosamine deacetylase (UHGADA), EC 3.5.1.108
   H2O + UDP-3-O-(3-hydroxytetradecanoyl)-N-acetylglucosamine -> Acetate + UDP-3-O-(3-hydroxytetradecanoyl)-D-glucosamine  (cytosol)
   Genes: WP_040347267.1

31. UDP-3-O-(3-hydroxymyristoyl)glucosamine acyltransferase (U23GAAT), EC 2.3.1.191
   (R)-3-Hydroxytetradecanoyl-[acyl-carrier protein] + UDP-3-O-(3-hydroxytetradecanoyl)-D-glucosamine -> Acyl carrier protein + H+ + UDP-2,3-bis(3-hydroxytetradecanoyl)glucosamine  (cytosol)
   Genes: WP_040346847.1

32. Lipid A disaccaride synthase (LPADSS), EC 2.4.1.182
   2,3-Bis(3-hydroxytetradecanoyl)-beta-D-glucosaminyl 1-phosphate + UDP-2,3-bis(3-hydroxytetradecanoyl)glucosamine -> H+ + Lipid A Disaccharide + UDP  (cytosol)
   Genes: WP_006789379.1

33. Tetraacyldisaccharide 4'kinase (TDSK), EC 2.7.1.130
   ATP + Lipid A Disaccharide -> ADP + H+ + 2,3,2'3'-Tetrakis(beta-hydroxymyristoyl)-D-glucosaminyl-1,6-beta-D-glucosamine 1,4'-bisphosphate  (cytosol)
   Genes: WP_006789383.1

34. UDP-sugar hydrolase (USHD), EC 3.6.1.54
   H2O + UDP-2,3-bis(3-hydroxytetradecanoyl)glucosamine -> 2 H+ + 2,3-Bis(3-hydroxytetradecanoyl)-beta-D-glucosaminyl 1-phosphate + UMP  (cytosol)

35. Endotoxin Synthesis (myristoyl transferase) (EDTXS2), EC 2.3.1.243
   KDO(2)-lipid IV(A) with laurate + Myristoyl-ACP (n-C14:0ACP) -> Acyl carrier protein + KDO(2)-lipid (A)  (cytosol)

36. Heptosyltransferase I (LPS core synthesis) (HEPT1), EC 2.4
   ADP-L-glycero-D-manno-heptose + KDO(2)-lipid (A) -> ADP + H+ + Heptosyl-kdo2-lipidA  (cytosol)

37. Heptosyltransferase II (LPS core synthesis) (HEPT2), EC 2
   ADP-L-glycero-D-manno-heptose + Heptosyl-kdo2-lipidA -> ADP + H+ + Heptosyl-heptosyl-kdo2-lipidA  (cytosol)
   Genes: WP_006790325.1

38. Glucosyltransferase (LPS core synthesis) (glucosyl-(1->4Hep1)-heptosyl-(1->3)-heptosyl-(1->5)-kdo2-lipidA) (GLCTR4)
   Heptosyl-heptosyl-kdo2-lipidA + UDPglucose -> H+ + UDP + Glucosyl-heptosyl-heptosyl-kdo2-lipidA  (cytosol)
   Genes: WP_006790825.1

39. Heptosyltransferase (LPS core synthesis) (heptosyl-(1->3Hep2)-glucosyl-(1->4Hep1)-heptosyl-(1->3)-heptosyl-(1->5)-kdo2-lipidA) (HEPT5)
   ADP-L-glycero-D-manno-heptose + Glucosyl-heptosyl-heptosyl-kdo2-lipidA -> ADP + H+ + Heptosyl-glucosyl-heptosyl-heptosyl-kdo2-lipidA  (cytosol)

40. Geobacter metallireucens modelified lipid A transport via ABC system (periplasm) (GM1LIPAabcpp)
   ATP [cytosol] + H2O [cytosol] + Heptosyl-glucosyl-heptosyl-heptosyl-kdo2-lipidA [cytosol] -> ADP [cytosol] + H+ [cytosol] + Phosphate [cytosol] + Heptosyl-glucosyl-heptosyl-heptosyl-kdo2-lipidA [periplasm]
   Genes: WP_006789381.1

41. 4-amino-4-deoxy-L-arabinotransferase (LPS lipid A modification, periplasmic face of membrane)) (LA4NTGM1pp)
   Undecaprenyl phosphate-4-amino-4-deoxy-L-arabinose + Heptosyl-glucosyl-heptosyl-heptosyl-kdo2-lipidA -> Undecaprenyl phosphate + 4-Amino-4-deoxy-L-arabinose modified core oligosaccharide lipid A (G. metallireducens, variant 1)  (periplasm)
   Genes: WP_006790644.1

42. G. metallireducens core lipid A transport via ABC system (periplasm to extracellular) (GM1LIPAabctex)
   ATP [cytosol] + H2O [cytosol] + 4-Amino-4-deoxy-L-arabinose modified core oligosaccharide lipid A (G. metallireducens, variant 1) [periplasm] -> ADP [cytosol] + H+ [cytosol] + Phosphate [cytosol] + 4-Amino-4-deoxy-L-arabinose modified core oligosaccharide lipid A (G. metallireducens, variant 1) [extracellular space]

43. Lipid A transport via ABC system (periplasm) (LIPAabcpp)
   ATP [cytosol] + H2O [cytosol] + KDO(2)-lipid (A) [cytosol] -> ADP [cytosol] + H+ [cytosol] + Phosphate [cytosol] + KDO(2)-lipid (A) [periplasm]
   Genes: WP_006789381.1 or WP_006790885.1

44. Phosphoethanolamine transferase (c-C16:1) (PETNT161pp)
   KDO(2)-lipid (A) + Phosphatidylethanolamine (dihexadec-9enoyl, n-C16:1) -> 1,2-Diacyl-sn-glycerol (dihexadec-9-enoyl, n-C16:1) + Phosphoethanolamine KDO(2)-lipid (A)  (periplasm)
   Genes: WP_006790975.1

45. Phosphoethanolamine lipid A transport via vector (periplasm to extracellular) (ENLIPAtex)
   Phosphoethanolamine KDO(2)-lipid (A) [periplasm] -> Phosphoethanolamine KDO(2)-lipid (A) [extracellular space]

46. Phosphoethanolamine transferase (c-C16:1) (PETNT181pp)
   KDO(2)-lipid (A) + Phosphatidylethanolamine (dioctadec-11-enoyl, n-C18:1) -> 1,2-Diacyl-sn-glycerol (dioctadec-11-enoyl, n-C18:1) + Phosphoethanolamine KDO(2)-lipid (A)  (periplasm)
   Genes: WP_006790975.1

47. Sedoheptulose 7-phosphate isomerase (S7PI), EC 5.3.1.28
   Sedoheptulose 7-phosphate -> D-Glycero-D-manno-heptose 7-phosphate  (cytosol)
   Genes: WP_006791049.1

48. D-glycero-D-manno-heptose 7-phosphate kinase (GMHEPK)
   ATP + D-Glycero-D-manno-heptose 7-phosphate -> ADP + D-Glycero-D-manno-heptose 1,7-bisphosphate + H+  (cytosol)
   Genes: WP_006790833.1 or WP_040347353.1

49. D-glycero-D-manno-heptose 1,7-bisphosphate phosphatase (GMHEPPA)
   D-Glycero-D-manno-heptose 1,7-bisphosphate + H2O -> D-Glycero-D-manno-heptose 1-phosphate + Phosphate  (cytosol)
   Genes: WP_040347378.1

50. D-glycero-D-manno-hepose 1-phosphate adenyltransferase (GMHEPAT), EC 2.7.7.70
   ATP + D-Glycero-D-manno-heptose 1-phosphate + H+ -> ADP-D-glycero-D-manno-heptose + Diphosphate  (cytosol)
   Genes: WP_006790833.1 or WP_040347353.1

51. ADP-D-glycero-D-manno-heptose epimerase (AGMHE), EC 5.1.3.20
   ADP-D-glycero-D-manno-heptose -> ADP-L-glycero-D-manno-heptose  (cytosol)
   Genes: WP_006790321.1

52. UDP-N-acetylglucosamine 3-dehydrogenase, NAD-dependent (UACGAMDH)
   NAD+ + UDP-N-acetyl-D-glucosamine <-> H+ + NADH + UDP-2-acetamido-2-deoxy-alpha-D-ribo-hexopyranos-3-ulose  (cytosol)

53. UDP-2-acetamido-2-deoxy-alpha-D-ribo-hexopyranos-3-ulose 3-aminotransferase (UACGAMOAT)
   L-Glutamate + UDP-2-acetamido-2-deoxy-alpha-D-ribo-hexopyranos-3-ulose <-> 2-Oxoglutarate + UDP-2-N-acetylglucose-2,3-diamine  (cytosol)

54. UDP-4''-ketopentose:UDP-4-amino-4-deoxy-L-arabinose aminotransferase (UDPKAAT), EC 2.6.1.87
   L-Glutamate + UDP-4-keto-pyranose <-> 2-Oxoglutarate + Uridine 5''-diphospho-{beta}-4-deoxy-4-amino-L-arabinose  (cytosol)

55. UDP-glucuronate C-4'' decarboxylase (UDPGDC), EC 1.1.1.305
   NAD+ + UDP-D-glucuronate -> CO2 + NADH + UDP-4-keto-pyranose  (cytosol)

56. Transport (cytoplasm to periplasm) (ULA4Ntppi)
   Undecaprenyl phosphate-4-amino-4-deoxy-L-arabinose [cytosol] -> Undecaprenyl phosphate-4-amino-4-deoxy-L-arabinose [periplasm]

Genes: WP_006790321.1, WP_006790825.1, WP_006789381.1, WP_006790833.1, WP_040347353.1, WP_040347378.1, WP_006790325.1, WP_006789384.1, WP_006789387.1, WP_006789385.1, WP_006790644.1, WP_006790885.1, WP_006789379.1, WP_006789382.1, WP_006790975.1, WP_006791049.1, WP_006789383.1, WP_040346847.1, WP_006790128.1, WP_040347267.1